Fatty acid elongation in Prevotella denticola (strain F0289)
Subsystem of Path2Models BMID000000141398, a genome-scale metabolic model of Prevotella denticola (strain F0289). It holds 2 reactions and 6 genes.
The model assigns no subsystems; reactions are grouped by the KEGG pathway of their KEGG reaction, so a group may be only a fragment of its pathway. Arrows are two-way because the pipeline did not curate directions.

- H2O + palmitoyl-CoA ⇌ H(+) + palmitate + CoA in the intracellular. Palmitoyl-CoA hydrolase (EC 3.1.2.2, 3.1.2.22), encoded by HMPREF9137_0351 or HMPREF9137_1306 or HMPREF9137_1307 or MetaCyc_GHQS_653_MONOMER or MetaCyc_GHQS_2061_MONOMER.
- H2O + trans-dec-2-enoyl-CoA ⇌ (S)-3-hydroxydecanoyl-CoA in the intracellular. (S)-Hydroxydecanoyl-CoA hydro-lyase (EC 4.2.1.17, 4.2.1.74), encoded by MetaCyc_GHQS_2014_MONOMER.